# Metabolic pathways - Clostridiales bacterium FE2010 (part 2 of 5)
KEGG pathway cbaf01100
Organism: Clostridiales bacterium FE2010 (Prokaryotes > Bacteria > Clostridia > unclassified Eubacteriales)
Derived from the reference map by orthology, which does not show that the pathway is active here.
Only part of this genome's gene assignments is listed here.

[UDP-GalNAcA biosynthesis, UDP-GlcNAc => UDP-GalNAcA (module M01036, complete in this genome)]
Step 1: UDP-N-acetyl-alpha-D-glucosamine <=> UDP-N-acetyl-2-amino-2-deoxy-D-glucuronate. UDP-N-acetyl-alpha-D-glucosamine + 2 NAD+ + H2O <=> UDP-N-acetyl-2-amino-2-deoxy-D-glucuronate + 2 NADH + 2 H+ (R00421, EC 1.1.1.136). Catalysed by UDP-N-acetyl-D-glucosamine/UDP-N-acetyl-D-galactosamine dehydrogenase: JS518_03645.
Step 2: UDP-N-acetyl-2-amino-2-deoxy-D-glucuronate <=> UDP-N-acetyl-D-galactosaminuronic acid (R08706, EC 5.1.3.45). Catalysed by UDP-N-acetylglucosamine/UDP-N-acetyl-alpha-D-glucosaminouronate 4-epimerase: JS518_03650.
Step 3: From the substrate of step 1: UDP-N-acetyl-alpha-D-glucosamine <=> UDP-N-acetyl-D-galactosamine (R00418, EC 5.1.3.7). Catalysed by UDP-N-acetylglucosamine/UDP-N-acetyl-alpha-D-glucosaminouronate 4-epimerase: JS518_03650.
Step 4: UDP-N-acetyl-D-galactosamine <=> UDP-N-acetyl-D-galactosaminuronic acid. UDP-N-acetyl-D-galactosamine + 2 NAD+ + H2O <=> UDP-N-acetyl-D-galactosaminuronic acid + 2 NADH + 2 H+ (R06894, EC 1.1.1.-). Catalysed by UDP-N-acetyl-D-glucosamine/UDP-N-acetyl-D-galactosamine dehydrogenase: JS518_03645.

[Serine biosynthesis, glycerate-3P => serine (module M00020, complete in this genome)]
Step 1: 3-Phospho-D-glycerate <=> 3-Phosphonooxypyruvate. 3-Phospho-D-glycerate + NAD+ <=> 3-Phosphonooxypyruvate + NADH + H+ (R01513, EC 1.1.1.95). Catalysed by D-3-phosphoglycerate dehydrogenase / 2-oxoglutarate reductase: JS518_01420, JS518_03215.
Step 2: 3-Phosphonooxypyruvate <=> O-Phospho-L-serine. O-Phospho-L-serine + 2-Oxoglutarate <=> 3-Phosphonooxypyruvate + L-Glutamate (R04173, EC 2.6.1.52). Catalysed by phosphoserine aminotransferase: serC (JS518_03210).
Step 3: O-Phospho-L-serine <=> L-Serine. O-Phospho-L-serine + H2O <=> L-Serine + Orthophosphate (R00582, EC 3.1.3.3). Catalysed by phosphoserine / homoserine phosphotransferase: thrH.

[Proline biosynthesis, glutamate => proline (module M00015, complete in this genome)]
Step 1: L-Glutamate <=> L-Glutamyl 5-phosphate. ATP + L-Glutamate <=> ADP + L-Glutamyl 5-phosphate (R00239, EC 2.7.2.11). Catalysed by glutamate 5-kinase: JS518_11720.
Step 2: L-Glutamyl 5-phosphate <=> L-Glutamate 5-semialdehyde. L-Glutamate 5-semialdehyde + Orthophosphate + NADP+ <=> L-Glutamyl 5-phosphate + NADPH + H+ (R03313, EC 1.2.1.41). Catalysed by glutamate-5-semialdehyde dehydrogenase: JS518_05050.
Step 3: L-Glutamate 5-semialdehyde <=> (S)-1-Pyrroline-5-carboxylate. L-Glutamate 5-semialdehyde <=> (S)-1-Pyrroline-5-carboxylate + H2O (R03314). Non-enzymatic.
Step 4: (S)-1-Pyrroline-5-carboxylate <=> L-Proline. L-Proline + NADP+ <=> (S)-1-Pyrroline-5-carboxylate + NADPH + H+ (R01251, EC 1.5.1.2). Catalysed by pyrroline-5-carboxylate reductase: proC (JS518_04800), JS518_07755.

[Arginine biosynthesis, ornithine => arginine (module M00844, complete in this genome)]
Step 1: Carbamoyl phosphate + L-Ornithine <=> L-Citrulline. Carbamoyl phosphate + L-Ornithine <=> Orthophosphate + L-Citrulline (R01398, EC 2.1.3.3). Catalysed by ornithine carbamoyltransferase: argF (JS518_03950).
Step 2: L-Citrulline + L-Aspartate <=> N-(L-Arginino)succinate. ATP + L-Citrulline + L-Aspartate <=> AMP + Diphosphate + N-(L-Arginino)succinate (R01954, EC 6.3.4.5). Catalysed by argininosuccinate synthase: JS518_02370.
Step 3: N-(L-Arginino)succinate <=> L-Arginine + Fumarate. N-(L-Arginino)succinate <=> Fumarate + L-Arginine (R01086, EC 4.3.2.1). Catalysed by argininosuccinate lyase: argH (JS518_11640).

[Glycogen biosynthesis, glucose-1P => glycogen/starch (module M00854, complete in this genome)]
Step 1: D-Glucose 1-phosphate <=> UDP-glucose. Reaction R00289.
Step 2: UDP-glucose <=> Amylose. Reaction R00292.
Step 3: From the substrate of step 1: D-Glucose 1-phosphate <=> ADP-glucose. ATP + D-Glucose 1-phosphate <=> Diphosphate + ADP-glucose (R00948, EC 2.7.7.27). Catalysed by glucose-1-phosphate adenylyltransferase: glgD (JS518_04960), JS518_04965.
Step 4: ADP-glucose <=> Amylose. ADP-glucose + Amylose <=> ADP + Amylose (R02421, EC 2.4.1.21). Catalysed by starch synthase: glgA (JS518_04955), JS518_07065.
Step 5: Amylose <=> Starch (R02110, EC 2.4.1.18). Catalysed by 1,4-alpha-glucan branching enzyme: JS518_05760, glgB (JS518_07720).

[GDP-D-Rha biosynthesis, GDP-Man => GDP-D-Rha (module M01018, complete in this genome)]
Step 1: GDP-mannose <=> GDP-4-dehydro-6-deoxy-D-mannose. GDP-mannose <=> GDP-4-dehydro-6-deoxy-D-mannose + H2O (R00888, EC 4.2.1.47). Catalysed by GDPmannose 4,6-dehydratase: gmd (JS518_12160).
Step 2: GDP-4-dehydro-6-deoxy-D-mannose <=> GDP-6-deoxy-D-mannose. GDP-6-deoxy-D-mannose + NAD+ <=> GDP-4-dehydro-6-deoxy-D-mannose + NADH + H+ (R03397, EC 1.1.1.281). Catalysed by GDP-4-dehydro-6-deoxy-D-mannose reductase: JS518_12155. Alternatively: GDP-6-deoxy-D-mannose + NADP+ <=> GDP-4-dehydro-6-deoxy-D-mannose + NADPH + H+ (R03399, EC 1.1.1.281). Catalysed by GDP-4-dehydro-6-deoxy-D-mannose reductase: JS518_12155.

[Cysteine biosynthesis, serine => cysteine (module M00021, complete in this genome)]
Step 1: L-Serine <=> O-Acetyl-L-serine. L-Serine + Acetyl-CoA <=> O-Acetyl-L-serine + CoA (R00586, EC 2.3.1.30). Catalysed by serine O-acetyltransferase: JS518_03700, JS518_14580.
Step 2: O-Acetyl-L-serine + Hydrogen sulfide <=> L-Cysteine. O-Acetyl-L-serine + Hydrogen sulfide <=> L-Cysteine + Acetate (R00897, EC 2.5.1.47). Catalysed by cysteine synthase: cysK (JS518_08175), cysK (JS518_08750), JS518_08770, cysK (JS518_10730).

[Phosphate acetyltransferase-acetate kinase pathway, acetyl-CoA => acetate (module M00579, complete in this genome)]
Step 1: Acetyl-CoA <=> Acetyl phosphate. Acetyl-CoA + Orthophosphate <=> CoA + Acetyl phosphate (R00230, EC 2.3.1.8). Catalysed by putative phosphotransacetylase: JS518_11850.
Step 2: Acetyl phosphate <=> Acetate. ATP + Acetate <=> ADP + Acetyl phosphate (R00315, EC 2.7.2.1). Catalysed by acetate kinase: JS518_06020.

[Glycogen degradation, glycogen => glucose-6P (module M00855, complete in this genome)]
Step 1: Starch <=> D-Glucose 1-phosphate. Starch + Orthophosphate <=> Amylose + D-Glucose 1-phosphate (R02111, EC 2.4.1.1). Catalysed by glycogen phosphorylase: JS518_05705, JS518_05975; 4-alpha-glucanotransferase: malQ (JS518_05970); pullulanase: pulA (JS518_13100).
Step 2: D-Glucose 1-phosphate <=> D-Glucose 6-phosphate (R08639, EC 5.4.2.2). Catalysed by phosphoglucomutase: JS518_04510, JS518_06105.

[UDP-GlcA/GalA biosynthesis, UDP-Glc => UDP-GlcA => UDP-GalA (module M00999, complete in this genome)]
Step 1: UDP-glucose <=> UDP-glucuronate. UDP-glucose + H2O + 2 NAD+ <=> UDP-glucuronate + 2 NADH + 2 H+ (R00286, EC 1.1.1.22). Catalysed by UDPglucose 6-dehydrogenase: JS518_03895.
Step 2: UDP-glucuronate <=> UDP-D-galacturonate (R01385, EC 5.1.3.6). Catalysed by UDP-glucuronate 4-epimerase: JS518_03730.

[UDP-Galf biosynthesis, UDP-Glc => UDP-Galf (module M01004, complete in this genome)]
Step 1: UDP-glucose <=> UDP-alpha-D-galactose (R00291, EC 5.1.3.2). Catalysed by UDP-glucose 4-epimerase: galE (JS518_04085).
Step 2: UDP-alpha-D-galactose <=> UDP-alpha-D-galactofuranose (R00505, EC 5.4.99.9). Catalysed by UDP-galactopyranose mutase: glf (JS518_12230).

[De novo purine biosynthesis, PRPP + glutamine => IMP (module M00048, partly present)]
Step 1: 5-Phospho-alpha-D-ribose 1-diphosphate + L-Glutamine <=> 5-Phosphoribosylamine. 5-Phosphoribosylamine + Diphosphate + L-Glutamate <=> L-Glutamine + 5-Phospho-alpha-D-ribose 1-diphosphate + H2O (R01072, EC 2.4.2.14). Catalysed by amidophosphoribosyltransferase: JS518_12715, JS518_15580.
Step 2: 5-Phosphoribosylamine <=> 5'-Phosphoribosylglycinamide. ATP + 5-Phosphoribosylamine + Glycine <=> ADP + Orthophosphate + 5'-Phosphoribosylglycinamide (R04144, EC 6.3.4.13). Catalysed by phosphoribosylamine---glycine ligase: purD (JS518_12740).
Step 3: 5'-Phosphoribosylglycinamide <=> 5'-Phosphoribosyl-N-formylglycinamide. 10-Formyltetrahydrofolate + 5'-Phosphoribosylglycinamide <=> Tetrahydrofolate + 5'-Phosphoribosyl-N-formylglycinamide (R04325, EC 2.1.2.2). Catalysed by phosphoribosylglycinamide formyltransferase 1: JS518_12725.
Step 4: 5'-Phosphoribosyl-N-formylglycinamide <=> 2-(Formamido)-N1-(5'-phosphoribosyl)acetamidine. ATP + 5'-Phosphoribosyl-N-formylglycinamide + L-Glutamine + H2O <=> ADP + Orthophosphate + 2-(Formamido)-N1-(5'-phosphoribosyl)acetamidine + L-Glutamate (R04463, EC 6.3.5.3). Catalysed by phosphoribosylformylglycinamidine synthase: JS518_12745.
Step 5: 2-(Formamido)-N1-(5'-phosphoribosyl)acetamidine <=> Aminoimidazole ribotide. ATP + 2-(Formamido)-N1-(5'-phosphoribosyl)acetamidine <=> ADP + Orthophosphate + Aminoimidazole ribotide (R04208, EC 6.3.3.1). Catalysed by phosphoribosylformylglycinamidine cyclo-ligase: JS518_12720.
Step 6: Aminoimidazole ribotide <=> 5-Carboxyamino-1-(5-phospho-D-ribosyl)imidazole. Reaction R07404.
Step 7: 5-Carboxyamino-1-(5-phospho-D-ribosyl)imidazole <=> 1-(5-Phospho-D-ribosyl)-5-amino-4-imidazolecarboxylate (R07405, EC 5.4.99.18). Catalysed by 5-(carboxyamino)imidazole ribonucleotide mutase: purE (JS518_12710).
Step 8: 1-(5-Phospho-D-ribosyl)-5-amino-4-imidazolecarboxylate <=> 1-(5'-Phosphoribosyl)-5-amino-4-(N-succinocarboxamide)-imidazole. ATP + 1-(5-Phospho-D-ribosyl)-5-amino-4-imidazolecarboxylate + L-Aspartate <=> ADP + Orthophosphate + 1-(5'-Phosphoribosyl)-5-amino-4-(N-succinocarboxamide)-imidazole (R04591, EC 6.3.2.6). Catalysed by phosphoribosylaminoimidazole-succinocarboxamide synthase: JS518_02820, JS518_09595.
Step 9: 1-(5'-Phosphoribosyl)-5-amino-4-(N-succinocarboxamide)-imidazole <=> 1-(5'-Phosphoribosyl)-5-amino-4-imidazolecarboxamide. 1-(5'-Phosphoribosyl)-5-amino-4-(N-succinocarboxamide)-imidazole <=> Fumarate + 1-(5'-Phosphoribosyl)-5-amino-4-imidazolecarboxamide (R04559, EC 4.3.2.2). Catalysed by adenylosuccinate lyase: JS518_08155.
Step 10: 1-(5'-Phosphoribosyl)-5-amino-4-imidazolecarboxamide <=> 1-(5'-Phosphoribosyl)-5-formamido-4-imidazolecarboxamide. 10-Formyltetrahydrofolate + 1-(5'-Phosphoribosyl)-5-amino-4-imidazolecarboxamide <=> Tetrahydrofolate + 1-(5'-Phosphoribosyl)-5-formamido-4-imidazolecarboxamide (R04560, EC 2.1.2.3). Catalysed by phosphoribosylaminoimidazolecarboxamide formyltransferase / IMP cyclohydrolase: JS518_12735.
Step 11: 1-(5'-Phosphoribosyl)-5-formamido-4-imidazolecarboxamide <=> IMP. IMP + H2O <=> 1-(5'-Phosphoribosyl)-5-formamido-4-imidazolecarboxamide (R01127, EC 3.5.4.10). Catalysed by phosphoribosylaminoimidazolecarboxamide formyltransferase / IMP cyclohydrolase: JS518_12735.

[Cobalamin biosynthesis, anaerobic, uroporphyrinogen III => sirohydrochlorin => cobyrinate a,c-diamide (module M00924, partly present)]
Step 1: Uroporphyrinogen III <=> Precorrin 2. Reaction R03194.
Step 2: Precorrin 2 <=> Sirohydrochlorin. Reaction R03947.
Step 3: Sirohydrochlorin <=> Cobalt-sirohydrochlorin. Sirohydrochlorin + Cobalt ion <=> Cobalt-sirohydrochlorin + 2 H+ (R05807, EC 4.99.1.3). Catalysed by sirohydrochlorin cobaltochelatase: JS518_10085.
Step 4: Cobalt-sirohydrochlorin <=> Cobalt-factor III. Reaction R05808.
Step 5: Cobalt-factor III <=> Cobalt-precorrin 4. S-Adenosyl-L-methionine + Cobalt-factor III + Reduced acceptor <=> S-Adenosyl-L-homocysteine + Cobalt-precorrin 4 + Acceptor (R11580, EC 2.1.1.272). Catalysed by precorrin-3B C17-methyltransferase / cobalt-factor III methyltransferase: cobJ (JS518_10100).
Step 6: Cobalt-precorrin 4 <=> Cobalt-precorrin 5A. Cobalt-precorrin 4 + S-Adenosyl-L-methionine <=> Cobalt-precorrin 5A + S-Adenosyl-L-homocysteine (R05810, EC 2.1.1.271). Catalysed by precorrin-4/cobalt-precorrin-4 C11-methyltransferase: cobM (JS518_10120).
Step 7: Cobalt-precorrin 5A <=> Cobalt-precorrin 5B. Cobalt-precorrin 5A + H2O <=> Cobalt-precorrin 5B + Acetaldehyde (R07772, EC 3.7.1.12). Catalysed by cobalt-precorrin 5A hydrolase: JS518_10125.
Step 8: Cobalt-precorrin 5B <=> Cobalt-precorrin 6. Cobalt-precorrin 5B + S-Adenosyl-L-methionine <=> Cobalt-precorrin 6 + S-Adenosyl-L-homocysteine (R07773, EC 2.1.1.195). Catalysed by cobalt-precorrin-5B (C1)-methyltransferase: cbiD (JS518_10130).
Step 9: Cobalt-precorrin 6 <=> Cobalt-dihydro-precorrin 6. Cobalt-precorrin 6 + NADH + H+ <=> Cobalt-dihydro-precorrin 6 + NAD+ (R05812, EC 1.3.1.106). Catalysed by precorrin-6A/cobalt-precorrin-6A reductase: cobK (JS518_10145).
Step 10: Cobalt-dihydro-precorrin 6 <=> Cobalt-precorrin 7. Cobalt-dihydro-precorrin 6 + S-Adenosyl-L-methionine <=> Cobalt-precorrin 7 + S-Adenosyl-L-homocysteine + CO2 (R07774, EC 2.1.1.196). Catalysed by precorrin-6B C5,15-methyltransferase / cobalt-precorrin-6B C5,C15-methyltransferase: cbiE (JS518_10115).
Step 11: Cobalt-precorrin 7 <=> Cobalt-precorrin 8. Cobalt-precorrin 7 + S-Adenosyl-L-methionine <=> Cobalt-precorrin 8 + S-Adenosyl-L-homocysteine (R07775, EC 2.1.1.289). Catalysed by precorrin-6B C5,15-methyltransferase / cobalt-precorrin-6B C5,C15-methyltransferase: cbiE.
Step 12: Cobalt-precorrin 8 <=> Cobyrinate (R05814, EC 5.4.99.60). Catalysed by precorrin-8X/cobalt-precorrin-8 methylmutase: JS518_10135.
Step 13: Cobyrinate <=> Cob(II)yrinate a,c diamide. Cobyrinate + 2 L-Glutamine + 2 ATP + 2 H2O <=> Cob(II)yrinate a,c diamide + 2 L-Glutamate + 2 ADP + 2 Orthophosphate (R05815, EC 6.3.5.11). Catalysed by cobyrinic acid a,c-diamide synthase: JS518_10140.

[Citrate cycle (TCA cycle, Krebs cycle) (module M00009, partly present)]
Step 1: Acetyl-CoA + Oxaloacetate <=> Citrate. Reaction R00351 (JS518_14740), as in step 1 of module M00010.
Step 2: Citrate <=> Isocitrate. Reaction R01325 (JS518_10675), as in step 2 of module M00010. Then: Reaction R01900 (JS518_10675), as in step 2 of module M00010. Alternatively: Reaction R01324 (JS518_10675), as in step 2 of module M00010.
Step 3: Isocitrate <=> 2-Oxoglutarate. Reaction R01899 (JS518_06325), as in step 3 of module M00010. Then: Reaction R00268 (JS518_06325), as in step 3 of module M00010. Alternatively: Reaction R00267 (JS518_06325), as in step 3 of module M00010.
Step 4: 2-Oxoglutarate + Enzyme N6-(lipoyl)lysine => [Dihydrolipoyllysine-residue succinyltransferase] S-succinyldihydrolipoyllysine. Reaction R00621 then R03316 or R01700.
Step 5: [Dihydrolipoyllysine-residue succinyltransferase] S-succinyldihydrolipoyllysine => Succinyl-CoA + Enzyme N6-(dihydrolipoyl)lysine. Reaction R02570.
Step 6: Enzyme N6-(dihydrolipoyl)lysine <=> Enzyme N6-(lipoyl)lysine. Reaction R07618.
  Alternative to steps 4-5: 2-Oxoglutarate <=> Succinyl-CoA. 2 Reduced ferredoxin + Succinyl-CoA + CO2 + 2 H+ <=> 2 Oxidized ferredoxin + 2-Oxoglutarate + CoA (R01197, EC 1.2.7.11, 1.2.7.3). Catalysed by 2-oxoglutarate/2-oxoacid ferredoxin oxidoreductase subunit alpha: JS518_08380; 2-oxoglutarate/2-oxoacid ferredoxin oxidoreductase subunit beta: JS518_08375; 2-oxoglutarate ferredoxin oxidoreductase subunit delta: JS518_08385; 2-oxoglutarate ferredoxin oxidoreductase subunit gamma: JS518_08370.
Step 7: Succinyl-CoA <=> Succinate. Reaction R00405 or R00432 or R00727 or R10343.
Step 8: Succinate <=> Fumarate. Reaction R02164.
Step 9: Fumarate <=> (S)-Malate. (S)-Malate <=> Fumarate + H2O (R01082, EC 4.2.1.2). Catalysed by fumarate hydratase, class II: fumC (JS518_07215).
Step 10: (S)-Malate <=> Oxaloacetate. Reaction R00342 or R00361.

[Lysine biosynthesis, succinyl-DAP pathway, aspartate => lysine (module M00016, partly present)]
Step 1: L-Aspartate <=> 4-Phospho-L-aspartate. Reaction R00480 (JS518_11960), as in step 1 of module M00527.
Step 2: 4-Phospho-L-aspartate <=> L-Aspartate 4-semialdehyde. Reaction R02291 (asd), as in step 2 of module M00527.
Step 3: L-Aspartate 4-semialdehyde <=> (2S,4S)-4-Hydroxy-2,3,4,5-tetrahydrodipicolinate. Reaction R10147 (JS518_11295), as in step 3 of module M00527.
Step 4: (2S,4S)-4-Hydroxy-2,3,4,5-tetrahydrodipicolinate <=> 2,3,4,5-Tetrahydrodipicolinate. Reaction R04198 (JS518_11290), as in step 4 of module M00527. Alternatively: Reaction R04199 (JS518_11290), as in step 4 of module M00527.
Step 5: 2,3,4,5-Tetrahydrodipicolinate <=> N-Succinyl-2-L-amino-6-oxoheptanedioate. Reaction R04365.
Step 6: N-Succinyl-2-L-amino-6-oxoheptanedioate <=> N-Succinyl-LL-2,6-diaminoheptanedioate. N-Succinyl-LL-2,6-diaminoheptanedioate + 2-Oxoglutarate <=> N-Succinyl-2-L-amino-6-oxoheptanedioate + L-Glutamate (R04475, EC 2.6.1.17). Catalysed by acetylornithine/N-succinyldiaminopimelate aminotransferase: JS518_02345.
Step 7: N-Succinyl-LL-2,6-diaminoheptanedioate <=> LL-2,6-Diaminoheptanedioate. N-Succinyl-LL-2,6-diaminoheptanedioate + H2O <=> Succinate + LL-2,6-Diaminoheptanedioate (R02734, EC 3.5.1.18). Catalysed by succinyl-diaminopimelate desuccinylase: pepV (JS518_01050).
Step 8: LL-2,6-Diaminoheptanedioate <=> meso-2,6-Diaminoheptanedioate. Reaction R02735 (JS518_03425), as in step 6 of module M00527.
Step 9: meso-2,6-Diaminoheptanedioate <=> L-Lysine. Reaction R00451 (JS518_13310), as in step 7 of module M00527.

[Cobalamin biosynthesis, cobyrinate a,c-diamide => cobalamin (module M00122, partly present)]
Step 1: Cob(II)yrinate a,c diamide <=> Adenosyl cobyrinate a,c diamide. Reaction R12184.
Step 2: Adenosyl cobyrinate a,c diamide <=> Adenosyl cobyrinate hexaamide. Adenosyl cobyrinate a,c diamide + 4 L-Glutamine + 4 ATP + 4 H2O <=> Adenosyl cobyrinate hexaamide + 4 L-Glutamate + 4 Orthophosphate + 4 ADP (R05225, EC 6.3.5.10). Catalysed by adenosylcobyric acid synthase: JS518_08675.
Step 3: Adenosyl cobyrinate hexaamide <=> Adenosyl cobinamide. ATP + Adenosyl cobyrinate hexaamide + (R)-1-Aminopropan-2-ol <=> ADP + Orthophosphate + Adenosyl cobinamide (R07302, EC 6.3.1.10). Catalysed by adenosylcobinamide-phosphate synthase: cobD (JS518_08670).
Step 4: Adenosyl cobinamide <=> Adenosyl cobinamide phosphate. Adenosyl cobinamide + ATP <=> Adenosyl cobinamide phosphate + ADP (R05221, EC 2.7.1.156). Catalysed by adenosylcobinamide kinase / adenosylcobinamide-phosphate guanylyltransferase: JS518_08655. Alternatively: Adenosyl cobinamide + GTP <=> Adenosyl cobinamide phosphate + GDP (R06558, EC 2.7.1.156). Catalysed by adenosylcobinamide kinase / adenosylcobinamide-phosphate guanylyltransferase: JS518_08655.
  Alternative to steps 3-4: Adenosyl cobyrinate hexaamide <=> Adenosyl cobinamide phosphate. Adenosyl cobyrinate hexaamide + D-1-Aminopropan-2-ol O-phosphate + ATP <=> Adenosyl cobinamide phosphate + ADP + Orthophosphate (R06529, EC 6.3.1.10). Catalysed by adenosylcobinamide-phosphate synthase: cobD.
Step 5: Adenosyl cobinamide phosphate <=> Adenosine-GDP-cobinamide. Adenosyl cobinamide phosphate + GTP <=> Adenosine-GDP-cobinamide + Diphosphate (R05222, EC 2.7.7.62). Catalysed by adenosylcobinamide kinase / adenosylcobinamide-phosphate guanylyltransferase: JS518_08655.
Step 6: New starting compound: Dimethylbenzimidazole <=> N1-(5-Phospho-alpha-D-ribosyl)-5,6-dimethylbenzimidazole. Nicotinate D-ribonucleotide + Dimethylbenzimidazole <=> Nicotinate + N1-(5-Phospho-alpha-D-ribosyl)-5,6-dimethylbenzimidazole + H+ (R04148, EC 2.4.2.21). Catalysed by nicotinate-nucleotide--dimethylbenzimidazole phosphoribosyltransferase: cobT (JS518_08660).
Step 7: N1-(5-Phospho-alpha-D-ribosyl)-5,6-dimethylbenzimidazole <=> alpha-Ribazole. N1-(5-Phospho-alpha-D-ribosyl)-5,6-dimethylbenzimidazole + H2O <=> alpha-Ribazole + Orthophosphate (R04594, EC 3.1.3.73). Catalysed by alpha-ribazole phosphatase: JS518_08640.
Step 8: Adenosine-GDP-cobinamide + alpha-Ribazole <=> Cobamide coenzyme. Cobamide coenzyme + GMP <=> Adenosine-GDP-cobinamide + alpha-Ribazole (R05223, EC 2.7.8.26). Catalysed by adenosylcobinamide-GDP ribazoletransferase: JS518_08650.

[Reductive pentose phosphate cycle (Calvin cycle) (module M00165, partly present)]
Step 1: CO2 + D-Ribulose 1,5-bisphosphate <=> 3-Phospho-D-glycerate. Reaction R00024.
Step 2: 3-Phospho-D-glycerate <=> 3-Phospho-D-glyceroyl phosphate. Reaction R01512 (JS518_03535), as in step 7 of module M00001.
Step 3: 3-Phospho-D-glyceroyl phosphate <=> D-Glyceraldehyde 3-phosphate. Reaction R01061 (gap), as in step 6 of module M00001.
Step 4: D-Glyceraldehyde 3-phosphate <=> Glycerone phosphate. Reaction R01015 (JS518_03540), as in step 5 of module M00001.
Step 5: D-Glyceraldehyde 3-phosphate + Glycerone phosphate <=> D-Fructose 1,6-bisphosphate. Reaction R01068 (fba, JS518_08875), as in step 4 of module M00001.
Step 6: D-Fructose 1,6-bisphosphate <=> D-Fructose 6-phosphate. Reaction R00762.
Step 7: D-Fructose 6-phosphate + D-Glyceraldehyde 3-phosphate <=> D-Erythrose 4-phosphate + D-Xylulose 5-phosphate (R01067, EC 2.2.1.1). Catalysed by transketolase: JS518_00875, JS518_00880, JS518_05250, JS518_05255.
Step 8: D-Erythrose 4-phosphate + Glycerone phosphate <=> Sedoheptulose 1,7-bisphosphate. Sedoheptulose 1,7-bisphosphate <=> Glycerone phosphate + D-Erythrose 4-phosphate (R01829, EC 4.1.2.13). Catalysed by fructose-bisphosphate aldolase, class II: fba, JS518_08875.
Step 9: From the product of step 7: D-Erythrose 4-phosphate + D-Fructose 6-phosphate <=> Sedoheptulose 7-phosphate + D-Glyceraldehyde 3-phosphate. Reaction R08575.
Step 10: From the product of step 8: Sedoheptulose 1,7-bisphosphate <=> Sedoheptulose 7-phosphate. Reaction R01845.
Step 11: Sedoheptulose 7-phosphate + D-Glyceraldehyde 3-phosphate <=> D-Ribose 5-phosphate + D-Xylulose 5-phosphate (R01641, EC 2.2.1.1). Catalysed by transketolase: JS518_00875, JS518_00880, JS518_05250, JS518_05255.
Step 12: D-Ribose 5-phosphate <=> D-Ribulose 5-phosphate (R01056, EC 5.3.1.6). Catalysed by ribose 5-phosphate isomerase B: rpiB (JS518_00810), rpiB (JS518_00855).
Step 13: From the product of step 11: D-Xylulose 5-phosphate <=> D-Ribulose 5-phosphate. D-Ribulose 5-phosphate <=> D-Xylulose 5-phosphate (R01529, EC 5.1.3.1). Catalysed by ribulose-phosphate 3-epimerase: rpe (JS518_05400).
Step 14: D-Ribulose 5-phosphate <=> D-Ribulose 1,5-bisphosphate. Reaction R01523.

[Methionine biosynthesis, aspartate => homoserine => methionine (module M00017, partly present)]
Step 1: L-Aspartate <=> 4-Phospho-L-aspartate. Reaction R00480 (JS518_11960), as in step 1 of module M00527.
Step 2: 4-Phospho-L-aspartate <=> L-Aspartate 4-semialdehyde. Reaction R02291 (asd), as in step 2 of module M00527.
Step 3: L-Aspartate 4-semialdehyde <=> L-Homoserine. Reaction R01773 (JS518_13010), as in step 3 of module M00018. Alternatively: Reaction R01775 (JS518_13010), as in step 3 of module M00018.
Step 4: L-Homoserine <=> O-Succinyl-L-homoserine. Succinyl-CoA + L-Homoserine <=> CoA + O-Succinyl-L-homoserine (R01777, EC 2.3.1.46). Catalysed by homoserine O-succinyltransferase/O-acetyltransferase: metA (JS518_04005).
Step 5: O-Succinyl-L-homoserine <=> L-Cystathionine. Reaction R03260.
Step 6: From the product of step 3: L-Homoserine <=> O-Phospho-L-homoserine. Reaction R01771 (thrH), as in step 4 of module M00018.
Step 7: O-Phospho-L-homoserine <=> L-Cystathionine. Reaction R13363.
Step 8: L-Cystathionine <=> L-Homocysteine. L-Cystathionine + H2O <=> L-Homocysteine + Ammonia + Pyruvate (R01286, EC 4.4.1.13). Catalysed by cysteine-S-conjugate beta-lyase: JS518_08765; cysteine-S-conjugate beta-lyase: JS518_06955.
Step 9: L-Homocysteine <=> L-Methionine. 5-Methyltetrahydrofolate + L-Homocysteine <=> Tetrahydrofolate + L-Methionine (R00946, EC 2.1.1.13). Catalysed by 5-methyltetrahydrofolate--homocysteine methyltransferase: JS518_10705.

[Reductive citrate cycle (Arnon-Buchanan cycle) (module M00173, partly present)]
Step 1: Acetyl-CoA <=> Pyruvate. 2 Reduced ferredoxin + Acetyl-CoA + CO2 + 2 H+ <=> 2 Oxidized ferredoxin + Pyruvate + CoA (R01196, EC 1.2.7.1, 1.2.7.11). Catalysed by pyruvate ferredoxin oxidoreductase alpha subunit: porA (JS518_08815); pyruvate ferredoxin oxidoreductase beta subunit: JS518_08820; pyruvate ferredoxin oxidoreductase delta subunit: JS518_08810; pyruvate ferredoxin oxidoreductase gamma subunit: JS518_08805; 2-oxoglutarate/2-oxoacid ferredoxin oxidoreductase subunit alpha: JS518_08380; 2-oxoglutarate/2-oxoacid ferredoxin oxidoreductase subunit beta: JS518_08375; pyruvate-ferredoxin/flavodoxin oxidoreductase: nifJ (JS518_14610). Alternatively: Pyruvate + CoA + Oxidized flavodoxin <=> Acetyl-CoA + CO2 + Reduced flavodoxin (R10866, EC 1.2.8.1). Catalysed by pyruvate-ferredoxin/flavodoxin oxidoreductase: nifJ.
Step 2: Pyruvate <=> Phosphoenolpyruvate. ATP + Pyruvate + Orthophosphate <=> AMP + Phosphoenolpyruvate + Diphosphate (R00206, EC 2.7.9.1). Catalysed by pyruvate, orthophosphate dikinase: JS518_05140.
Step 3: Phosphoenolpyruvate <=> Oxaloacetate. Reaction R00345.
Step 4: Oxaloacetate <=> (S)-Malate. Reaction R00342.
Step 5: (S)-Malate <=> Fumarate. Reaction R01082 (fumC), as in step 9 of module M00009.
Step 6: Fumarate <=> Succinate. Reaction R02164 or R00402.
Step 7: Succinate <=> Succinyl-CoA. Reaction R00405.
Step 8: Succinyl-CoA <=> 2-Oxoglutarate. Reaction R01197 (JS518_08380, JS518_08375, JS518_08385, JS518_08370), as in the alternative to steps 4-5 of module M00009.
Step 9: 2-Oxoglutarate <=> Isocitrate. Reaction R00267 (JS518_06325), as in step 3 of module M00010.
Step 10: Isocitrate <=> cis-Aconitate. Reaction R01900 (JS518_10675), as in step 2 of module M00010.
Step 11: cis-Aconitate <=> Citrate. Reaction R01325 (JS518_10675), as in step 2 of module M00010.
Step 12: Citrate <=> (3S)-Citryl-CoA. Reaction R01322.
Step 13: (3S)-Citryl-CoA <=> Oxaloacetate + Acetyl-CoA. Reaction R00354.

[C5 isoprenoid biosynthesis, non-mevalonate pathway (module M00096, partly present)]
Step 1: D-Glyceraldehyde 3-phosphate + Pyruvate <=> 1-Deoxy-D-xylulose 5-phosphate. Pyruvate + D-Glyceraldehyde 3-phosphate <=> 1-Deoxy-D-xylulose 5-phosphate + CO2 (R05636, EC 2.2.1.7). Catalysed by 1-deoxy-D-xylulose-5-phosphate synthase: JS518_05170.
Step 2: 1-Deoxy-D-xylulose 5-phosphate <=> 2-C-Methyl-D-erythritol 4-phosphate. 2-C-Methyl-D-erythritol 4-phosphate + NADP+ <=> 1-Deoxy-D-xylulose 5-phosphate + NADPH + H+ (R05688, EC 1.1.1.267). Catalysed by 1-deoxy-D-xylulose-5-phosphate reductoisomerase: JS518_10430.
Step 3: 2-C-Methyl-D-erythritol 4-phosphate <=> 4-(Cytidine 5'-diphospho)-2-C-methyl-D-erythritol. 2-C-Methyl-D-erythritol 4-phosphate + CTP <=> 4-(Cytidine 5'-diphospho)-2-C-methyl-D-erythritol + Diphosphate (R05633, EC 2.7.7.60). Catalysed by 2-C-methyl-D-erythritol 4-phosphate cytidylyltransferase / 2-C-methyl-D-erythritol 2,4-cyclodiphosphate synthase: JS518_05090.
Step 4: 4-(Cytidine 5'-diphospho)-2-C-methyl-D-erythritol <=> 2-Phospho-4-(cytidine 5'-diphospho)-2-C-methyl-D-erythritol. 4-(Cytidine 5'-diphospho)-2-C-methyl-D-erythritol + ATP <=> 2-Phospho-4-(cytidine 5'-diphospho)-2-C-methyl-D-erythritol + ADP (R05634, EC 2.7.1.148). Catalysed by 4-diphosphocytidyl-2-C-methyl-D-erythritol kinase: ispE (JS518_04400).
Step 5: 2-Phospho-4-(cytidine 5'-diphospho)-2-C-methyl-D-erythritol <=> 2-C-Methyl-D-erythritol 2,4-cyclodiphosphate. 2-Phospho-4-(cytidine 5'-diphospho)-2-C-methyl-D-erythritol <=> 2-C-Methyl-D-erythritol 2,4-cyclodiphosphate + CMP (R05637, EC 4.6.1.12). Catalysed by 2-C-methyl-D-erythritol 4-phosphate cytidylyltransferase / 2-C-methyl-D-erythritol 2,4-cyclodiphosphate synthase: JS518_05090.
Step 6: 2-C-Methyl-D-erythritol 2,4-cyclodiphosphate <=> 1-Hydroxy-2-methyl-2-butenyl 4-diphosphate. 2-C-Methyl-D-erythritol 2,4-cyclodiphosphate + 2 Reduced ferredoxin <=> 1-Hydroxy-2-methyl-2-butenyl 4-diphosphate + H2O + 2 Oxidized ferredoxin (R08689, EC 1.17.7.1). Catalysed by (E)-4-hydroxy-3-methylbut-2-enyl-diphosphate synthase: ispG (JS518_10420). Alternatively: 1-Hydroxy-2-methyl-2-butenyl 4-diphosphate + H2O + Oxidized flavodoxin <=> 2-C-Methyl-D-erythritol 2,4-cyclodiphosphate + Reduced flavodoxin (R10859, EC 1.17.7.3). Catalysed by (E)-4-hydroxy-3-methylbut-2-enyl-diphosphate synthase: ispG.
Step 7: 1-Hydroxy-2-methyl-2-butenyl 4-diphosphate <=> Isopentenyl diphosphate. Reaction R05884.
Step 8: Isopentenyl diphosphate <=> Dimethylallyl diphosphate. Reaction R01123.

[Shikimate pathway, phosphoenolpyruvate + erythrose-4P => chorismate (module M00022, partly present)]
Step 1: Phosphoenolpyruvate + D-Erythrose 4-phosphate <=> 2-Dehydro-3-deoxy-D-arabino-heptonate 7-phosphate. Phosphoenolpyruvate + D-Erythrose 4-phosphate + H2O <=> 2-Dehydro-3-deoxy-D-arabino-heptonate 7-phosphate + Orthophosphate (R01826, EC 2.5.1.54). Catalysed by 3-deoxy-7-phosphoheptulonate synthase: JS518_15550; 3-deoxy-7-phosphoheptulonate synthase: aroF (JS518_10335).
Step 2: 2-Dehydro-3-deoxy-D-arabino-heptonate 7-phosphate <=> 3-Dehydroquinate. 2-Dehydro-3-deoxy-D-arabino-heptonate 7-phosphate <=> 3-Dehydroquinate + Orthophosphate (R03083, EC 4.2.3.4). Catalysed by 3-dehydroquinate synthase: aroB (JS518_08580).
Step 3: 3-Dehydroquinate <=> 3-Dehydroshikimate. 3-Dehydroquinate <=> 3-Dehydroshikimate + H2O (R03084, EC 4.2.1.10). Catalysed by 3-dehydroquinate dehydratase II: aroQ (JS518_08595).
Step 4: 3-Dehydroshikimate <=> Shikimate. Reaction R02413.
